iAB965 (AJBones/PhD-Models): Glycine, serine and threonine metabolism /// Lysine biosynthesis
Organism: an organism or community that the file does not name
3 reactions and 3 genes.

1. L-Aspartate-4-semialdehyde:NADP+ oxidoreductase (phosphorylating), EC 1.2.1.11
   L-Aspartate 4-semialdehyde + Nicotinamide adenine dinucleotide phosphate + Phosphate ⇌ 4-Phospho-L-aspartate + H+ + Nicotinamide adenine dinucleotide phosphate - reduced  (cytoplasm)
   Genes: gp_Cbei___ZERO____FIVE____ONE____EIGHT__ or gp_Cbei___ONE____SEVEN____NINE____SEVEN__

2. L-Homoserine:NAD+ oxidoreductase
   L-Aspartate 4-semialdehyde + H+ + Nicotinamide adenine dinucleotide - reduced → L-Homoserine + Nicotinamide adenine dinucleotide  (cytoplasm)
   Genes: gp_Cbei___ONE____FIVE____FIVE____ONE__

3. L-Homoserine:NADP+ oxidoreductase, EC 1.1.1.3
   L-Aspartate 4-semialdehyde + H+ + Nicotinamide adenine dinucleotide phosphate - reduced → L-Homoserine + Nicotinamide adenine dinucleotide phosphate  (cytoplasm)
   Genes: gp_Cbei___ONE____FIVE____FIVE____ONE__